Phosphatidylethanolamine Biosynthesis PE(22:4(7Z,10Z,13Z,16Z)/14:0) (SMP0131619, PW133287)

Organism: Mus musculus
Category: Metabolite Pathway / Metabolic
Propagated by homology from PW016594

Reactions among these elements:
1. Ethanolamine + Adenosine triphosphate => O-Phosphoethanolamine + Adenosine diphosphate + Hydrogen Ion; catalyst: Choline/ethanolamine kinase (Chka)
2. Cytidine triphosphate + O-Phosphoethanolamine => Pyrophosphate + CDP-ethanolamine; catalyst: Ethanolamine-phosphate cytidylyltransferase (Pcyt2)
3. CDP-ethanolamine + DG(22:4(7Z,10Z,13Z,16Z)/14:0/0:0) => Cytidine monophosphate + PE(22:4(7Z,10Z,13Z,16Z)/14:0); catalyst: Choline/ethanolaminephosphotransferase
4. PC(22:4(7Z,10Z,13Z,16Z)/14:0) + L-Serine => Choline + PS(22:4(7Z,10Z,13Z,16Z)/14:0); catalyst: Phosphatidylserine synthase
5. PS(22:4(7Z,10Z,13Z,16Z)/14:0) => PE(22:4(7Z,10Z,13Z,16Z)/14:0) + Carbon dioxide; catalyst: Phosphatidylserine decarboxylase

Proteins:
Ethanolamine-phosphate cytidylyltransferase (Pcyt2, Q922E4)

Metabolites:
Adenosine diphosphate; Adenosine triphosphate; Carbon dioxide; CDP-ethanolamine; Choline; Cytidine monophosphate; Cytidine triphosphate; DG(22:4(7Z,10Z,13Z,16Z)/14:0/0:0); Ethanolamine; Hydrogen Ion; L-Serine; O-Phosphoethanolamine; PC(22:4(7Z,10Z,13Z,16Z)/14:0); PE(22:4(7Z,10Z,13Z,16Z)/14:0); Phosphatidylcholine; PS(22:4(7Z,10Z,13Z,16Z)/14:0); Pyrophosphate

Description:
Phosphatidylethanolamines (PE) are a class of phospholipids that incorporate a phosphoric acid headgroup into a diacylglycerol backbone. They are the second most abundant phospholipid in eukaryotic cell membranes, and contrary to phosphatidylcholine, it is concentrated with phosphatidylserine in the cell membrane's inner leaflet. In Homo sapiens, there exist two phosphatidylethanolamine biosynthesis pathways. In the visualization, all enzymes that are dark green in colour are membrane-localized. The first pathway synthesizes phosphatidylethanolamine from ethanolamine via the Kennedy pathway. First, the cytosol-localized enzyme choline/ethanolamine kinase catalyzes the conversion of choline into phosphocholine. Second, choline-phosphate cytidylyltransferase, localized to the endoplasmic reticulum membrane, catalyzes the conversion of phosphocholine to CDP-choline. Last, choline/ethanolaminephosphotransferase catalyzes phosphatidylcholine biosynthesis from CDP-choline. It requires either magnesium or manganese ions as cofactors. Phosphatidylethanolamine is also synthesized from phosphatidylserine at the mitochondrial inner membrane by phosphatidylserine decarboxylase. Phosphatidylserine, itself, is synthesized using a base-exchange reaction with phosphatidylcholine. This reaction is catalyzed by phosphatidylserine synthase which is located in the endoplasmic reticulum membrane.

References:
PMID 9714798, PMID 10706593, PMID 19468303, PMID 15489334, PMID 21183079, PMID 9516423